GCA_000024265.1 (dienerlab/2026_strain_course): palmitoleate biosynthesis II (plants and bacteria)
Organism: an organism or community that the file does not name
6 reactions and 4 genes.

1. Dodecanoyl-[acyl-carrier-protein] hydrolase, EC 3.1.2.21
   H2O + Dodecanoyl-ACP -> H+ + ACP + ddca  (cytosol)
   Genes: CP001726_1_1541 or CP001726_1_1550 or CP001726_1_2300 or CP001726_1_569
   KEGG R04014; MetaNetX MNXR108591

2. fatty-acyl-ACP hydrolase, EC 3.1.2.14
   H2O + Decanoyl-ACP -> H+ + ACP + Decanoate  (cytosol)
   KEGG R08158; MetaNetX MNXR111735

3. fatty-acyl-ACP hydrolase, EC 3.1.2.14
   H2O + Myristoyl-ACP -> H+ + ACP + Myristic acid  (cytosol)
   KEGG R08159; MetaNetX MNXR111736

4. fatty-acyl-ACP hydrolase, EC 3.1.2.14
   H2O + Octanoyl-ACP -> H+ + ACP + octanoate  (cytosol)
   KEGG R08157; MetaNetX MNXR111734

5. fatty-acyl-ACP hydrolase, EC 3.1.2.14
   H2O + Octadecanoyl-ACP -> H+ + ACP + ocdca  (cytosol)

6. RXN-9548, EC 3.1.2.14
   H2O + Stearoyl-[acyl-carrier protein] -> H+ + ACP + ocdca  (cytosol)

Genes: CP001726_1_1541, CP001726_1_1550, CP001726_1_2300, CP001726_1_569